AGORA2 Streptococcus sanguinis SK160: Reactions with no subsystem
Organism: Streptococcus sanguinis SK160
13 reactions and 13 genes.

reaction | equation | compartment | EC | gene rule | PMID
ATPS4: ATP synthase (four protons for one ATP) | ADP [cytosol] + 4 H+ [extracellular space] + phosphate [cytosol] => ATP [cytosol] + H2O [cytosol] + 3 H+ [cytosol] | several | 3.6.3.14 | HMPREF9384_RS04895 and unknown genes and HMPREF9384_RS04890 and HMPREF9384_RS04910 and HMPREF9384_RS04905 and unknown gene and HMPREF9384_RS04900 | -
CYTBD: cytochrome oxidase bd (ubiquinol-8: 2 protons) | 2 H+ [cytosol] + 0.5 O2 [cytosol] + Ubiquinol-8 [cytosol] => H2O [cytosol] + 2 H+ [extracellular space] + Ubiquinone-8 [cytosol] | several | 1.10.3.14 | HMPREF9384_RS04225 and unknown genes and HMPREF9384_RS04230 and unknown gene | -
FE2DH: Fe2 NAD oxidoreductase | 2 Fe2+ + H+ + NAD+ <=> 2 Fe3+ + NADH | cytosol | - | HMPREF9384_RS05555 | -
bio1 | 0.0079397 10-Formyltetrahydrofolate + 0.0079397 2-Demethylmenaquinone 8 + 0.0079397 5-Methyltetrahydrofolate + 0.0079397 acyl carrier protein + 0.0018061 Peptidoglycan polymer (n subunits) + 0.0079397 Adenosylcobalamin + 0.0018061 Anteisoheptadecanoyllipoteichoic acid (n=24), linked, unsubstituted + 0.0018061 Anteisoheptadecanoyllipoteichoic acid (n=24), linked, N-acetyl-D-glucosamine + 0.0018061 Anteisoheptadecanoyllipoteichoic acid (n=24), linked, D-alanine substituted + 0.0018061 Anteisoheptadecanoyllipoteichoic acid (n=24), linked, glucose substituted + 0.26756 L-alanine + 0.0079397 S-Adenosyl-L-methionine + 0.1934 L-arginine + 0.14833 L-asparagine + 0.14833 L-aspartate + 41.2914 ATP + 0.0079397 calcium(2+) + 0.0079397 Chloride + 0.0085871 cardiolipin (tetraoctadecanoyl, n-C18:0) + 0.0085871 cardiolipin (14-methyl-hexadecanoyl, anteiso-C17) + 0.0085871 cardiolipin (15-methyl-hexadecanoyl, iso-C17) + 0.0079397 CoA + 0.0079397 Co2+ + 0.026124 CTP + 0.0079397 Cu2+ + 0.056954 L-cysteine + 0.015185 dATP + 0.011691 dCTP + 0.011691 dGTP + DNA replication + 0.015185 dTTP + 0.0079397 FAD + 0.0079397 Fe2+ + 0.0079397 Fe3+ + 0.261 L-glutamine + 0.261 L-glutamate + 0.40933 Glycine + 0.0018061 glycerol teichoic acid (n=45), linked, unsubstituted + 0.0018061 glycerol teichoic acid (n=45), linked, D-ala substituted + 0.0018061 glycerol teichoic acid (n=45), linked, glucose substituted + 0.0079397 Reduced glutathione + 0.042403 GTP + 41.257 H+ + 0.081948 L-histidine + 0.0018061 Isoheptadecanoyllipoteichoic acid (n=24), linked, unsubstituted + 0.0018061 Isoheptadecanoyllipoteichoic acid (n=24), linked, N-acetyl-D-glucosamine + 0.0018061 Isoheptadecanoyllipoteichoic acid (n=24), linked, D-alanine substituted + 0.0018061 Isoheptadecanoyllipoteichoic acid (n=24), linked, glucose substituted + 0.27043 L-isoleucine + 0.0079397 potassium + 0.34746 L-leucine + 0.3237 L-lysine + 0.1135 L-methionine + 0.0079397 magnesium + 0.0079397 Mn2+ + 0.0079397 Menaquinone 8 + 0.0079397 NAD+ + 0.0079397 NADP+ + 0.0085871 phosphatidylethanolamine (dioctadecanoyl, n-C18:0) + 0.0085871 Phosphatidylethanolamine (14-methyl-hexadecanoyl, anteiso-C17) + 0.0085871 Phosphatidylethanolamine (15-methyl-hexadecanoyl, iso-C17) + 0.0085871 Phosphatidylglycerol (dioctadecanoyl, n-C18:0) + 0.0085871 Phosphatidylglycerol (14-methyl-hexadecanoyl, anteiso-C17) + 0.0085871 Phosphatidylglycerol (15-methyl-hexadecanoyl, iso-C17) + 0.17619 L-phenylalanine + 0.0079397 Protoheme + 0.16103 L-proline + Protein biosynthesis + 0.0079397 Putrescine + 0.0079397 Pyridoxal 5-phosphate + 0.0079397 Ubiquinone-8 + 0.0079397 Riboflavin + RNA transcription + 0.21675 L-serine + 0.0079397 Siroheme + 0.0079397 sulfate + 0.0079397 Spermidine + 0.0018061 Stearoyllipoteichoic acid (n=24), linked, unsubstituted + 0.0018061 Stearoyllipoteichoic acid (n=24), linked, N-acetyl-D-glucosamine + 0.0018061 Stearoyllipoteichoic acid (n=24), linked, D-alanine substituted + 0.0018061 Stearoyllipoteichoic acid (n=24), linked, glucose substituted + 0.0018061 minor teichoic acid (acetylgalactosamine glucose phosphate, n=30) + 0.0079397 5,6,7,8-Tetrahydrofolate + 0.0079397 Thiamine diphosphate + 0.18684 L-threonine + 0.054496 L-tryptophan + 0.11104 L-tyrosine + 0.0018061 Undecaprenyl diphosphate + 0.028225 UTP + 0.30772 L-valine + 0.0079397 Zinc => 0.0072242 Peptidoglycan polymer (n-1 subunits) + 41.257 ADP + 0.0079397 apoprotein + Produced biomass + 0.0079397 Cobinamide + 0.0079397 5,6-Dimethylbenzimidazole + 45.354 H2O + 41.2491 phosphate + 0.1849 Diphosphate | cytosol | - | - | -
FLVRx: flavin reductase (NAD) | H+ + NADH + Riboflavin => NAD+ + Reduced riboflavin | cytosol | 1.5.1.36, 1.5.1.41 | HMPREF9384_RS05430 | -
FRDOr: ferredoxin oxidoreductase | Reduced ferredoxin + NADP+ <=> Oxidized ferredoxin + H+ + NADPH | cytosol | 1.18.1.2 | WP_002912117.1 | -
NADH10: NADH dehydrogenase (menaquinone-8 & 0 protons) | H+ + Menaquinone 8 + NADH => Menaquinol 8 + NAD+ | cytosol | 1.6.5.3 | DQM63_RS03155 [WP_002900929.1] | -
NADH5: NADH dehydrogenase (ubiquinone-8 ) | H+ + NADH + Ubiquinone-8 => NAD+ + Ubiquinol-8 | cytosol | 1.6.5.3 | DQM63_RS03155 [WP_002900929.1] | -
NADH6: NADH dehydrogenase (ubiquinone-8 & 3.5 protons) | 4.5 H+ [cytosol] + NADH [cytosol] + Ubiquinone-8 [cytosol] => 3.5 H+ [extracellular space] + NAD+ [cytosol] + Ubiquinol-8 [cytosol] | several | 1.6.5.3 | nox [WP_002900394.1] | -
NADH7: NADH dehydrogenase (menaquinone-8 & 2 protons) | 3 H+ [cytosol] + Menaquinone 8 [cytosol] + NADH [cytosol] => 2 H+ [extracellular space] + Menaquinol 8 [cytosol] + NAD+ [cytosol] | several | 1.6.5.3 | nox [WP_002900394.1] | -
NADH8: NADH dehydrogenase (demethylmenaquinone-8 & 2.8 protons) | 2-Demethylmenaquinone 8 [cytosol] + 3.8 H+ [cytosol] + NADH [cytosol] => 2-Demethylmenaquinol 8 [cytosol] + 2.8 H+ [extracellular space] + NAD+ [cytosol] | several | 1.6.5.3 | nox [WP_002900394.1] | -
NADH9: NADH dehydrogenase (demethylmenaquinone-8 & 0 protons) | 2-Demethylmenaquinone 8 + H+ + NADH => 2-Demethylmenaquinol 8 + NAD+ | cytosol | 1.6.5.3 | DQM63_RS03155 [WP_002900929.1] | -
SNG3PQOR: sn-glycerol 3-phosphate:quinone oxidoreductase | Glycerol 3-phosphate + Chinone <=> Dihydroxyacetone phosphate + Hydroquinone | cytosol | - | WP_002911533.1 | -